767031.3 (emmamglass/PATHGENN): D-Alanine metabolism
Organism: Prevotella denticola F0289
3 reactions and 4 genes.
The model file names no subsystems; reactions are grouped by the subsystem or pathway that their identifiers have in BiGG, VMH, KEGG or MetaCyc, so a group may be only a fragment of its pathway.
The model names genes by KEGG entries, such as aps:CFPG_122. These are probably homologs, not this organism's own genes.

- L-Alanine <-> D-Alanine in the cytosol. ALAR (EC 5.1.1.1), encoded by aps:CFPG_122.
- 2 D-Alanine + ATP -> Ala-Ala + ADP + Phosphate + H+ in the cytosol. ALAALAr (EC 6.3.2.4), encoded by hhy:Halhy_2387 or pdn:HMPREF9137_0399.
- (Ribitol phosphate)n + ATP + D-Alanine <-> O-D-Alanyl-poly(ribitol phosphate) + PPi + AMP + H+ in the cytosol. D-Alanine:poly(ribitol phosphate) ligase (AMP-forming) (EC 6.1.1.13), encoded by afc:AFAEC_1310.